Oxidative phosphorylation - Mycoplasma leachii 99/014/6
KEGG pathway mlh00190
Organism: Mycoplasma leachii 99/014/6 (Prokaryotes > Bacteria > Mycoplasmatota > Mycoplasma)
Projected from a reference pathway through KEGG orthologs, so not all of it need apply to this organism.
Class: Metabolism > Energy metabolism

## Genes
atpA2 (MLEA_001710): ATP synthase F1, alpha subunit [K02111; EC 7.1.2.2, 7.2.2.1]
atpA (MLEA_000960): ATP synthase subunit alpha [K02111; EC 7.1.2.2, 7.2.2.1]
atpD2 (MLEA_001720): ATP synthase F1, beta subunit [K02112; EC 7.1.2.2, 7.2.2.1]
atpD (MLEA_000980): ATP synthase subunit beta [K02112; EC 7.1.2.2, 7.2.2.1]
atpG (MLEA_000970): ATP synthase gamma chain [K02115]
atpH (MLEA_000950): ATP synthase subunit delta [K02113]
atpC (MLEA_000990): ATP synthase F1, epsilon subunit [K02114]
atpB (MLEA_000920): ATP synthase subunit a [K02108]
atpF (MLEA_000940): ATP synthase subunit b [K02109]
atpE (MLEA_000930): ATP synthase subunit c [K02110]
ppa (MLEA_005510): Inorganic pyrophosphatase [K01507; EC 3.6.1.1]

## Modules complete in this genome
F-type ATPase, prokaryotes and chloroplasts (M00157)
